BiGGr 562_15191: Transport, Outer Membrane Porin (part 1 of 2)
Organism: Escherichia coli (genome 562.15191)
268 reactions and 9 genes.
The model file names no subsystems; reactions are grouped by the subsystem or pathway that their identifiers have in BiGG, VMH, KEGG or MetaCyc, so a group may be only a fragment of its pathway.

reaction | equation | compartment | EC | gene rule | PMID
meso-2,6-Diaminoheptanedioate transport via diffusion (extracellular to periplasm) | meso-2,6-diaminopimelic acid dizwitterion [extracellular space] ⇌ meso-2,6-diaminopimelic acid dizwitterion [periplasm] | several | - | GHDKKOLI_00261 or GHDKKOLI_01088 or GHDKKOLI_01636 or GHDKKOLI_02483 | -
3-hydroxycinnamic acid transport via diffusion (extracellular to periplasm) | trans-3-coumarate [extracellular space] ⇌ trans-3-coumarate [periplasm] | several | - | GHDKKOLI_00261 or GHDKKOLI_01088 or GHDKKOLI_01636 or GHDKKOLI_02483 | -
3-(3-hydroxyphenyl)propionate transport via diffusion (extracellular to periplasm) | 3-(3-hydroxyphenyl)propanoate [extracellular space] ⇌ 3-(3-hydroxyphenyl)propanoate [periplasm] | several | - | GHDKKOLI_01088 or GHDKKOLI_01636 or GHDKKOLI_02483 or GHDKKOLI_00261 | -
Acetate transport via diffusion (extracellular to periplasm) | acetate [extracellular space] ⇌ acetate [periplasm] | several | - | GHDKKOLI_00261 or GHDKKOLI_01088 or GHDKKOLI_01636 or GHDKKOLI_02483 | -
acetaldehyde transport via diffusion (extracellular to periplasm) | acetaldehyde [extracellular space] ⇌ acetaldehyde [periplasm] | several | - | GHDKKOLI_00261 or GHDKKOLI_01088 or GHDKKOLI_01636 or GHDKKOLI_02483 | -
N-acetyl-D-mannosamine transport via diffusion (extracellular to periplasm) | N-acetyl-D-mannosamine [extracellular space] ⇌ N-acetyl-D-mannosamine [periplasm] | several | - | GHDKKOLI_02483 or GHDKKOLI_00261 or GHDKKOLI_01088 or GHDKKOLI_01636 | -
L-glutamate transport via diffusion (extracellular to periplasm) | L-glutamate(1-) [extracellular space] ⇌ L-glutamate(1-) [periplasm] | several | - | GHDKKOLI_00261 or GHDKKOLI_01088 or GHDKKOLI_01636 or GHDKKOLI_02483 | -
Glycine transport via diffusion (extracellular to periplasm) | glycine [extracellular space] ⇌ glycine [periplasm] | several | - | GHDKKOLI_00261 or GHDKKOLI_01088 or GHDKKOLI_01636 or GHDKKOLI_02483 | -
Glyceraldehyde transport via diffusion (extracellular to periplasm) | D-glyceraldehyde [extracellular space] ⇌ D-glyceraldehyde [periplasm] | several | - | GHDKKOLI_00261 or GHDKKOLI_01088 or GHDKKOLI_01636 or GHDKKOLI_02483 | -
Glycine betaine transport via diffusion (extracellular to periplasm) | glycine betaine [extracellular space] ⇌ glycine betaine [periplasm] | several | - | GHDKKOLI_00261 or GHDKKOLI_01088 or GHDKKOLI_01636 or GHDKKOLI_02483 | -
glycerol transport via diffusion (extracellular to periplasm) | glycerol [extracellular space] ⇌ glycerol [periplasm] | several | - | GHDKKOLI_00261 or GHDKKOLI_01088 or GHDKKOLI_01636 or GHDKKOLI_02483 | -
Glycerol-3-phosphate transport via diffusion (extracellular to periplasm) | sn-glycerol 3-phosphate(2-) [extracellular space] ⇌ sn-glycerol 3-phosphate(2-) [periplasm] | several | - | GHDKKOLI_00261 or GHDKKOLI_01088 or GHDKKOLI_01636 or GHDKKOLI_02483 | -
glycolate transport via diffusion (extracellular to periplasm) | glycolate [extracellular space] ⇌ glycolate [periplasm] | several | - | GHDKKOLI_00261 or GHDKKOLI_01088 or GHDKKOLI_01636 or GHDKKOLI_02483 | -
GTP transport via diffusion (extracellular to periplasm) | GTP(4-) [extracellular space] ⇌ GTP(4-) [periplasm] | several | - | GHDKKOLI_01636 or GHDKKOLI_02483 or GHDKKOLI_00261 or GHDKKOLI_01088 | -
proton transport via diffusion (extracellular to periplasm) | hydron [extracellular space] ⇌ hydron [periplasm] | several | - | GHDKKOLI_00261 or GHDKKOLI_01088 or GHDKKOLI_01636 or GHDKKOLI_02483 | -
hydrogen transport via diffusion (extracellular to periplasm) | dihydrogen [extracellular space] ⇌ dihydrogen [periplasm] | several | - | GHDKKOLI_00261 or GHDKKOLI_01088 or GHDKKOLI_01636 or GHDKKOLI_02483 | -
H2O transport via diffusion (extracellular to periplasm) | H2O [extracellular space] ⇌ H2O [periplasm] | several | - | GHDKKOLI_04213 or GHDKKOLI_01606 or GHDKKOLI_01116 or GHDKKOLI_02483 or GHDKKOLI_00261 or GHDKKOLI_01636 or GHDKKOLI_01088 | -
1,5-Diaminopentane transport via diffusion (extracellular to periplasm) | cadaverine(2+) [extracellular space] ⇌ cadaverine(2+) [periplasm] | several | - | GHDKKOLI_00261 or GHDKKOLI_01088 or GHDKKOLI_01636 or GHDKKOLI_02483 | -
(S)-Propane-1,2-diol transport via diffusion (extracellular to periplasm) | (S)-propane-1,2-diol [extracellular space] ⇌ (S)-propane-1,2-diol [periplasm] | several | - | GHDKKOLI_00261 or GHDKKOLI_01088 or GHDKKOLI_01636 or GHDKKOLI_02483 | -
2-dehydro-3-deoxy-D-gluconate transport via diffusion (extracellular to periplasm) | 2-dehydro-3-deoxy-D-gluconate [extracellular space] ⇌ 2-dehydro-3-deoxy-D-gluconate [periplasm] | several | - | GHDKKOLI_00261 or GHDKKOLI_01088 or GHDKKOLI_01636 or GHDKKOLI_02483 | -
D-galacturonate transport via diffusion (extracellular to periplasm) | aldehydo-D-galacturonate [extracellular space] ⇌ aldehydo-D-galacturonate [periplasm] | several | - | GHDKKOLI_00261 or GHDKKOLI_01088 or GHDKKOLI_01636 or GHDKKOLI_02483 | -
D-galactose transport via diffusion (extracellular to periplasm) | alpha-D-galactose [extracellular space] ⇌ alpha-D-galactose [periplasm] | several | - | GHDKKOLI_00261 or GHDKKOLI_01088 or GHDKKOLI_01636 or GHDKKOLI_02483 | -
D-galactarte transport via diffusion (extracellular to periplasm) | galactarate(2-) [extracellular space] ⇌ galactarate(2-) [periplasm] | several | - | GHDKKOLI_00261 or GHDKKOLI_01088 or GHDKKOLI_01636 or GHDKKOLI_02483 | -
D-galactonate transport via diffusion (extracellular to periplasm) | D-galactonate [extracellular space] ⇌ D-galactonate [periplasm] | several | - | GHDKKOLI_00261 or GHDKKOLI_01088 or GHDKKOLI_01636 or GHDKKOLI_02483 | -
Galactitol transport via diffusion (extracellular to periplasm) | galactitol [extracellular space] ⇌ galactitol [periplasm] | several | - | GHDKKOLI_00261 or GHDKKOLI_01088 or GHDKKOLI_01636 or GHDKKOLI_02483 | -
D-glucosamine transport via diffusion (extracellular to periplasm) | 2-ammonio-2-deoxy-D-glucopyranose [extracellular space] ⇌ 2-ammonio-2-deoxy-D-glucopyranose [periplasm] | several | - | GHDKKOLI_00261 or GHDKKOLI_01088 or GHDKKOLI_01636 or GHDKKOLI_02483 | -
gamma-butyrobetaine transport via diffusion (extracellular to periplasm) | 4-(trimethylammonio)butanoate [extracellular space] ⇌ 4-(trimethylammonio)butanoate [periplasm] | several | - | GHDKKOLI_00261 or GHDKKOLI_01088 or GHDKKOLI_01636 or GHDKKOLI_02483 | -
Indole transport via diffusion (extracellular to periplasm) | 3H-indole [extracellular space] ⇌ 3H-indole [periplasm] | several | - | GHDKKOLI_00261 or GHDKKOLI_01088 or GHDKKOLI_01636 or GHDKKOLI_02483 | -
L-lactate transport via diffusion (extracellular to periplasm) | (S)-lactate [extracellular space] ⇌ (S)-lactate [periplasm] | several | - | GHDKKOLI_01088 or GHDKKOLI_01636 or GHDKKOLI_02483 or GHDKKOLI_00261 | -
L-histidine transport via diffusion (extracellular to periplasm) | L-histidine zwitterion [extracellular space] ⇌ L-histidine zwitterion [periplasm] | several | - | GHDKKOLI_00261 or GHDKKOLI_01088 or GHDKKOLI_01636 or GHDKKOLI_02483 | -
Hexanoate transport via diffusion (extracellular to periplasm) | hexanoate [extracellular space] ⇌ hexanoate [periplasm] | several | - | GHDKKOLI_00261 or GHDKKOLI_01088 or GHDKKOLI_01636 or GHDKKOLI_02483 | -
Hypoxanthine transport via diffusion (extracellular to periplasm) | hypoxanthine [extracellular space] ⇌ hypoxanthine [periplasm] | several | - | GHDKKOLI_02483 or GHDKKOLI_00261 or GHDKKOLI_01088 or GHDKKOLI_01636 | -
L-idonate transport via diffusion (extracellular to periplasm) | L-idonate [extracellular space] ⇌ L-idonate [periplasm] | several | - | GHDKKOLI_00261 or GHDKKOLI_01088 or GHDKKOLI_01636 or GHDKKOLI_02483 | -
L-isoleucine transport via diffusion (extracellular to periplasm) | L-isoleucine zwitterion [extracellular space] ⇌ L-isoleucine zwitterion [periplasm] | several | - | GHDKKOLI_00261 or GHDKKOLI_01088 or GHDKKOLI_01636 or GHDKKOLI_02483 | -
inositol transport via diffusion (extracellular to periplasm) | myo-inositol [extracellular space] ⇌ myo-inositol [periplasm] | several | - | GHDKKOLI_00261 or GHDKKOLI_01088 or GHDKKOLI_01636 or GHDKKOLI_02483 | -
potassium transport via diffusion (extracellular to periplasm) | potassium(1+) [extracellular space] ⇌ potassium(1+) [periplasm] | several | - | GHDKKOLI_00261 or GHDKKOLI_01088 or GHDKKOLI_01636 or GHDKKOLI_02483 | -
D-glucarate transport via diffusion (extracellular to periplasm) | D-glucarate(2-) [extracellular space] ⇌ D-glucarate(2-) [periplasm] | several | - | GHDKKOLI_00261 or GHDKKOLI_01088 or GHDKKOLI_01636 or GHDKKOLI_02483 | -
D-gluconate transport via diffusion (extracellular to periplasm) | D-gluconate [extracellular space] ⇌ D-gluconate [periplasm] | several | - | GHDKKOLI_00261 or GHDKKOLI_01088 or GHDKKOLI_01636 or GHDKKOLI_02483 | -
D-glucuronat transport via diffusion (extracellular to periplasm) | D-glucopyranuronate [extracellular space] ⇌ D-glucopyranuronate [periplasm] | several | - | GHDKKOLI_00261 or GHDKKOLI_01088 or GHDKKOLI_01636 or GHDKKOLI_02483 | -
L-glutamine transport via diffusion (extracellular to periplasm) | L-glutamine [extracellular space] ⇌ L-glutamine [periplasm] | several | - | GHDKKOLI_01088 or GHDKKOLI_01636 or GHDKKOLI_02483 or GHDKKOLI_00261 | -
oxygen transport via diffusion (extracellular to periplasm) | dioxygen [extracellular space] ⇌ dioxygen [periplasm] | several | - | GHDKKOLI_00261 or GHDKKOLI_01088 or GHDKKOLI_01636 or GHDKKOLI_02483 | -
Octanoate transport via diffusion (extracellular to periplasm) | octanoate [extracellular space] ⇌ octanoate [periplasm] | several | - | GHDKKOLI_00261 or GHDKKOLI_01088 or GHDKKOLI_01636 or GHDKKOLI_02483 | -
D-lactate transport via diffusion (extracellular to periplasm) | (R)-lactate [extracellular space] ⇌ (R)-lactate [periplasm] | several | - | GHDKKOLI_00261 or GHDKKOLI_01088 or GHDKKOLI_01636 or GHDKKOLI_02483 | -
ornithine transport via diffusion (extracellular to periplasm) | L-ornithinium(1+) [extracellular space] ⇌ L-ornithinium(1+) [periplasm] | several | - | GHDKKOLI_00261 or GHDKKOLI_01088 or GHDKKOLI_01636 or GHDKKOLI_02483 | -
fructoselysine transporter via diffusion (extracellular) | fructosyllysine(1+) [extracellular space] ⇌ fructosyllysine(1+) [periplasm] | several | - | GHDKKOLI_00261 or GHDKKOLI_01088 or GHDKKOLI_01636 or GHDKKOLI_02483 | -
glucose transport via diffusion (extracellular to periplasm) | D-glucopyranose [extracellular space] → D-glucopyranose [periplasm] | several | - | GHDKKOLI_04380 | -
L-aspartate transport via diffusion (extracellular to periplasm) | L-aspartate(1-) [extracellular space] ⇌ L-aspartate(1-) [periplasm] | several | - | GHDKKOLI_00261 or GHDKKOLI_01088 or GHDKKOLI_01636 or GHDKKOLI_02483 | -
L-phenylalanine transport via diffusion (extracellular to periplasm) | L-phenylalanine zwitterion [extracellular space] ⇌ L-phenylalanine zwitterion [periplasm] | several | - | GHDKKOLI_00261 or GHDKKOLI_01088 or GHDKKOLI_01636 or GHDKKOLI_02483 | -
phosphate transport via diffusion (extracellular to periplasm) | phosphate [extracellular space] ⇌ phosphate [periplasm] | several | - | GHDKKOLI_00261 or GHDKKOLI_01088 or GHDKKOLI_01636 or GHDKKOLI_02483 | -
L-rhamnose transport via diffusion (extracellular to periplasm) | L-rhamnopyranose [extracellular space] ⇌ L-rhamnopyranose [periplasm] | several | - | GHDKKOLI_00261 or GHDKKOLI_02483 or GHDKKOLI_01088 or GHDKKOLI_01636 | -
Lactose transport via diffusion (extracellular to periplasm) | lactose [extracellular space] ⇌ lactose [periplasm] | several | - | GHDKKOLI_00261 or GHDKKOLI_01088 or GHDKKOLI_01636 or GHDKKOLI_02483 | -
L-leucine transport via diffusion (extracellular to periplasm) | L-leucine zwitterion [extracellular space] ⇌ L-leucine zwitterion [periplasm] | several | - | GHDKKOLI_00261 or GHDKKOLI_01088 or GHDKKOLI_01636 or GHDKKOLI_02483 | -
L-lysine transport via diffusion (extracellular to periplasm) | L-lysinium(1+) [extracellular space] ⇌ L-lysinium(1+) [periplasm] | several | - | GHDKKOLI_00261 or GHDKKOLI_01088 or GHDKKOLI_01636 or GHDKKOLI_02483 | -
L-Lyxose transport via diffusion (extracellular to periplasm) | L-lyxopyranose [extracellular space] ⇌ L-lyxopyranose [periplasm] | several | - | GHDKKOLI_00261 or GHDKKOLI_01088 or GHDKKOLI_01636 or GHDKKOLI_02483 | -
D-mannose transport via diffusion (extracellular to periplasm) | D-mannopyranose [extracellular space] ⇌ D-mannopyranose [periplasm] | several | - | GHDKKOLI_00261 or GHDKKOLI_01088 or GHDKKOLI_01636 or GHDKKOLI_02483 | -
Mannose 6-phosphate transport via diffusion (extracellular to periplasm) | alpha-D-mannose 6-phosphate(2-) [extracellular space] ⇌ alpha-D-mannose 6-phosphate(2-) [periplasm] | several | - | GHDKKOLI_02483 or GHDKKOLI_00261 or GHDKKOLI_01088 or GHDKKOLI_01636 | -
melibiose transport via diffusion (extracellular to periplasm) | melibiose [extracellular space] ⇌ melibiose [periplasm] | several | - | GHDKKOLI_00261 or GHDKKOLI_01088 or GHDKKOLI_01636 or GHDKKOLI_02483 | -
Dimethyl sulfoxide transport via diffusion (extracellular to periplasm) | dimethyl sulfoxide [extracellular space] ⇌ dimethyl sulfoxide [periplasm] | several | - | GHDKKOLI_00261 or GHDKKOLI_01088 or GHDKKOLI_01636 or GHDKKOLI_02483 | -
D-fructose transport via diffusion (extracellular to periplasm) | beta-D-fructofuranose [extracellular space] ⇌ beta-D-fructofuranose [periplasm] | several | - | GHDKKOLI_00261 or GHDKKOLI_01088 or GHDKKOLI_01636 or GHDKKOLI_02483 | -
L-fucose transport via diffusion (extracellular to periplasm) | alpha-L-fucose [extracellular space] ⇌ alpha-L-fucose [periplasm] | several | - | GHDKKOLI_00261 or GHDKKOLI_01088 or GHDKKOLI_01636 or GHDKKOLI_02483 | -
Fumarate transport via diffusion (extracellular to periplasm) | fumarate(2-) [extracellular space] ⇌ fumarate(2-) [periplasm] | several | - | GHDKKOLI_00261 or GHDKKOLI_01088 or GHDKKOLI_01636 or GHDKKOLI_02483 | -
iron (II) transport via diffusion (extracellular to periplasm) | iron(2+) [extracellular space] ⇌ iron(2+) [periplasm] | several | - | GHDKKOLI_01636 or GHDKKOLI_02483 or GHDKKOLI_00261 or GHDKKOLI_01088 | -
NMN transport via diffusion (extracellular to periplasm) | NMN(-) [extracellular space] ⇌ NMN(-) [periplasm] | several | - | GHDKKOLI_00261 or GHDKKOLI_01088 or GHDKKOLI_01636 or GHDKKOLI_02483 | -
nitrite transport via diffusion (extracellular to periplasm) | nitrite [extracellular space] ⇌ nitrite [periplasm] | several | - | GHDKKOLI_00261 or GHDKKOLI_01088 or GHDKKOLI_01636 or GHDKKOLI_02483 | -
23cAMP transport via diffusion (extracellular to periplasm) | 2',3'-cyclic AMP(1-) [extracellular space] ⇌ 2',3'-cyclic AMP(1-) [periplasm] | several | - | GHDKKOLI_00261 or GHDKKOLI_01088 or GHDKKOLI_01636 or GHDKKOLI_02483 | -
23cCMP transport via diffusion (extracellular to periplasm) | 2',3'-cyclic CMP(1-) [extracellular space] ⇌ 2',3'-cyclic CMP(1-) [periplasm] | several | - | GHDKKOLI_00261 or GHDKKOLI_01088 or GHDKKOLI_01636 or GHDKKOLI_02483 | -
23cUMP transport via diffusion (extracellular to periplasm) | 2',3'-cyclic UMP(1-) [extracellular space] ⇌ 2',3'-cyclic UMP(1-) [periplasm] | several | - | GHDKKOLI_00261 or GHDKKOLI_01088 or GHDKKOLI_01636 or GHDKKOLI_02483 | -
23cGMP transport via diffusion (extracellular to periplasm) | 2',3'-cyclic GMP(1-) [extracellular space] ⇌ 2',3'-cyclic GMP(1-) [periplasm] | several | - | GHDKKOLI_00261 or GHDKKOLI_01088 or GHDKKOLI_01636 or GHDKKOLI_02483 | -
3AMP transport via diffusion (extracellular to periplasm) | 3'-AMP(2-) [extracellular space] ⇌ 3'-AMP(2-) [periplasm] | several | - | GHDKKOLI_00261 or GHDKKOLI_01088 or GHDKKOLI_01636 or GHDKKOLI_02483 | -
3CMP transport via diffusion (extracellular to periplasm) | 3'-CMP(2-) [extracellular space] ⇌ 3'-CMP(2-) [periplasm] | several | - | GHDKKOLI_00261 or GHDKKOLI_01088 or GHDKKOLI_01636 or GHDKKOLI_02483 | -
GDP transport via diffusion (extracellular to periplasm) | GDP(3-) [extracellular space] ⇌ GDP(3-) [periplasm] | several | - | GHDKKOLI_01088 or GHDKKOLI_01636 or GHDKKOLI_02483 or GHDKKOLI_00261 | -
Trimethylamine transport via diffusion (extracellular to periplasm) | trimethylammonium [extracellular space] ⇌ trimethylammonium [periplasm] | several | - | GHDKKOLI_00261 or GHDKKOLI_01088 or GHDKKOLI_01636 or GHDKKOLI_02483 | -
Trimethylamine N-oxide transport via diffusion (extracellular to periplasm) | trimethylamine N-oxide [extracellular space] ⇌ trimethylamine N-oxide [periplasm] | several | - | GHDKKOLI_00261 or GHDKKOLI_01088 or GHDKKOLI_01636 or GHDKKOLI_02483 | -
trehalose transport via diffusion (extracellular to periplasm) | alpha,alpha-trehalose [extracellular space] ⇌ alpha,alpha-trehalose [periplasm] | several | - | GHDKKOLI_00261 or GHDKKOLI_01088 or GHDKKOLI_01636 or GHDKKOLI_02483 | -
L-tryptophan transport via diffusion (extracellular to periplasm) | L-tryptophan zwitterion [extracellular space] ⇌ L-tryptophan zwitterion [periplasm] | several | - | GHDKKOLI_00261 or GHDKKOLI_01088 or GHDKKOLI_01636 or GHDKKOLI_02483 | -
Pantothenate transport via diffusion (extracellular to periplasm) | (R)-pantothenate [extracellular space] ⇌ (R)-pantothenate [periplasm] | several | - | GHDKKOLI_00261 or GHDKKOLI_01088 or GHDKKOLI_01636 or GHDKKOLI_02483 | -
L-tyrosine transport via diffusion (extracellular to periplasm) | L-tyrosine [extracellular space] ⇌ L-tyrosine [periplasm] | several | - | GHDKKOLI_00261 or GHDKKOLI_01088 or GHDKKOLI_01636 or GHDKKOLI_02483 | -
uracil transport via diffusion (extracellular to periplasm) | uracil [extracellular space] ⇌ uracil [periplasm] | several | - | GHDKKOLI_00261 or GHDKKOLI_01088 or GHDKKOLI_01636 or GHDKKOLI_02483 | -
Urea transport via diffusion (extracellular to periplasm) | carbamimidic acid [extracellular space] ⇌ carbamimidic acid [periplasm] | several | - | GHDKKOLI_00261 or GHDKKOLI_01088 or GHDKKOLI_01636 or GHDKKOLI_02483 | -
ethanesulfonate transport via diffusion (extracellular to periplasm) | ethanesulfonate [extracellular space] ⇌ ethanesulfonate [periplasm] | several | - | GHDKKOLI_00261 or GHDKKOLI_01088 or GHDKKOLI_01636 or GHDKKOLI_02483 | -
butanesulfonate transport via diffusion (extracellular to periplasm) | butane-1-sulfonate [extracellular space] ⇌ butane-1-sulfonate [periplasm] | several | - | GHDKKOLI_00261 or GHDKKOLI_01088 or GHDKKOLI_01636 or GHDKKOLI_02483 | -
lipoate transport via diffusion (extracellular to periplasm) | (R)-lipoic acid [extracellular space] ⇌ (R)-lipoic acid [periplasm] | several | - | GHDKKOLI_01636 or GHDKKOLI_02483 or GHDKKOLI_01088 or GHDKKOLI_00261 | -
L-valine transport via diffusion (extracellular to periplasm) | L-valine zwitterion [extracellular space] ⇌ L-valine zwitterion [periplasm] | several | - | GHDKKOLI_00261 or GHDKKOLI_01088 or GHDKKOLI_01636 or GHDKKOLI_02483 | -
xanthine transport via diffusion (extracellular to periplasm) | 7H-xanthine [extracellular space] ⇌ 7H-xanthine [periplasm] | several | - | GHDKKOLI_00261 or GHDKKOLI_01088 or GHDKKOLI_01636 or GHDKKOLI_02483 | -
D-xylose transport via diffusion (extracellular to periplasm) | D-xylopyranose [extracellular space] ⇌ D-xylopyranose [periplasm] | several | - | GHDKKOLI_00261 or GHDKKOLI_01088 or GHDKKOLI_01636 or GHDKKOLI_02483 | -
3-phenylpropionate transport via diffusion (extracellular to periplasm) | 3-phenylpropionate [extracellular space] ⇌ 3-phenylpropionate [periplasm] | several | - | GHDKKOLI_00261 or GHDKKOLI_01088 or GHDKKOLI_01636 or GHDKKOLI_02483 | -
4-aminobutyrate transport via diffusion (extracellular to periplasm) | gamma-aminobutyric acid [extracellular space] ⇌ gamma-aminobutyric acid [periplasm] | several | - | GHDKKOLI_00261 or GHDKKOLI_01088 or GHDKKOLI_01636 or GHDKKOLI_02483 | -
Phosphonate transport via diffusion (extracellular to periplasm) | hydrogenphosphite [extracellular space] ⇌ hydrogenphosphite [periplasm] | several | - | GHDKKOLI_00261 or GHDKKOLI_01088 or GHDKKOLI_01636 or GHDKKOLI_02483 | -
beta D-galactose transport via diffusion (extracellular to periplasm) | beta-D-galactose [extracellular space] ⇌ beta-D-galactose [periplasm] | several | - | GHDKKOLI_02483 or GHDKKOLI_00261 or GHDKKOLI_01088 or GHDKKOLI_01636 | -
putrescine transport via diffusion (extracellular to periplasm) | 1,4-butanediammonium [extracellular space] ⇌ 1,4-butanediammonium [periplasm] | several | - | GHDKKOLI_00261 or GHDKKOLI_01088 or GHDKKOLI_01636 or GHDKKOLI_02483 | -
pyruvate transport via diffusion (extracellular to periplasm) | pyruvate [extracellular space] ⇌ pyruvate [periplasm] | several | - | GHDKKOLI_00261 or GHDKKOLI_01088 or GHDKKOLI_01636 or GHDKKOLI_02483 | -
sulfoaceate transport via diffusion (extracellular to periplasm) | sulfonatoacetate [extracellular space] ⇌ sulfonatoacetate [periplasm] | several | - | GHDKKOLI_01636 or GHDKKOLI_02483 or GHDKKOLI_00261 or GHDKKOLI_01088 | -
D-serine transport via diffusion (extracellular to periplasm) | D-serine [extracellular space] ⇌ D-serine [periplasm] | several | - | GHDKKOLI_00261 or GHDKKOLI_01088 or GHDKKOLI_01636 or GHDKKOLI_02483 | -
L-serine transport via diffusion (extracellular to periplasm) | L-serine [extracellular space] ⇌ L-serine [periplasm] | several | - | GHDKKOLI_00261 or GHDKKOLI_01088 or GHDKKOLI_01636 or GHDKKOLI_02483 | -
nitric oxide transport via diffusion (extracellular to periplasm) | nitric oxide [extracellular space] ⇌ nitric oxide [periplasm] | several | - | GHDKKOLI_00261 or GHDKKOLI_01088 or GHDKKOLI_01636 or GHDKKOLI_02483 | -
nitrious oxide transport via diffusion (extracellular to periplasm) | dinitrogen oxide [extracellular space] ⇌ dinitrogen oxide [periplasm] | several | - | GHDKKOLI_00261 or GHDKKOLI_01088 or GHDKKOLI_01636 or GHDKKOLI_02483 | -
phenethylamine transport via diffusion (extracellular to periplasm) | 2-phenylethanaminium [extracellular space] ⇌ 2-phenylethanaminium [periplasm] | several | - | GHDKKOLI_00261 or GHDKKOLI_01088 or GHDKKOLI_01636 or GHDKKOLI_02483 | -
phenethylacetaldehyde transport via diffusion (extracellular to periplasm) | phenylacetaldehyde [extracellular space] ⇌ phenylacetaldehyde [periplasm] | several | - | GHDKKOLI_00261 or GHDKKOLI_01088 or GHDKKOLI_01636 or GHDKKOLI_02483 | -
N-acetyl-D-galactosamine 1-phosphate transport via diffusion (extracellular to periplasm) | N-acetyl-alpha-D-galactosamine 1-phosphate(2-) [extracellular space] ⇌ N-acetyl-alpha-D-galactosamine 1-phosphate(2-) [periplasm] | several | - | GHDKKOLI_00261 or GHDKKOLI_01088 or GHDKKOLI_01636 or GHDKKOLI_02483 | -
N-acetyl-D-galactosamine transport via diffusion (extracellular to periplasm) | N-acetyl-alpha-D-galactosamine [extracellular space] ⇌ N-acetyl-alpha-D-galactosamine [periplasm] | several | - | GHDKKOLI_00261 or GHDKKOLI_01088 or GHDKKOLI_01636 or GHDKKOLI_02483 | -
D-glucuronate 1-phosphate transport via diffusion (extracellular to periplasm) | 1-phosphonato-alpha-D-glucuronate(3-) [extracellular space] ⇌ 1-phosphonato-alpha-D-glucuronate(3-) [periplasm] | several | - | GHDKKOLI_00261 or GHDKKOLI_01088 or GHDKKOLI_01636 or GHDKKOLI_02483 | -
UDP-D-glucuronate transport via diffusion (extracellular to periplasm) | UDP-alpha-D-glucuronate(3-) [extracellular space] ⇌ UDP-alpha-D-glucuronate(3-) [periplasm] | several | - | GHDKKOLI_00261 or GHDKKOLI_01088 or GHDKKOLI_01636 or GHDKKOLI_02483 | -
isethionate transport via diffusion (extracellular to periplasm) | isethionate [extracellular space] ⇌ isethionate [periplasm] | several | - | GHDKKOLI_00261 or GHDKKOLI_01088 or GHDKKOLI_01636 or GHDKKOLI_02483 | -
UDPglucose transport via diffusion (extracellular to periplasm) | UDP-alpha-D-glucose(2-) [extracellular space] ⇌ UDP-alpha-D-glucose(2-) [periplasm] | several | - | GHDKKOLI_00261 or GHDKKOLI_01088 or GHDKKOLI_01636 or GHDKKOLI_02483 | -
UDPgalactose transport via diffusion (extracellular to periplasm) | UDP-alpha-D-galactose(2-) [extracellular space] ⇌ UDP-alpha-D-galactose(2-) [periplasm] | several | - | GHDKKOLI_01088 or GHDKKOLI_01636 or GHDKKOLI_02483 or GHDKKOLI_00261 | -
N-acetyl-D-glucosamine 1-phosphate transport via diffusion (extracellular to periplasm) | N-acetyl-alpha-D-glucosamine 1-phosphate(2-) [extracellular space] ⇌ N-acetyl-alpha-D-glucosamine 1-phosphate(2-) [periplasm] | several | - | GHDKKOLI_00261 or GHDKKOLI_01088 or GHDKKOLI_01636 or GHDKKOLI_02483 | -
UDP-N-acetyl-D-glucosamine transport via diffusion (extracellular to periplasm) | UDP-N-acetyl-alpha-D-glucosamine(2-) [extracellular space] ⇌ UDP-N-acetyl-alpha-D-glucosamine(2-) [periplasm] | several | - | GHDKKOLI_00261 or GHDKKOLI_01088 or GHDKKOLI_01636 or GHDKKOLI_02483 | -
UDP-N-acetyl-D-galactosamine transport via diffusion (extracellular to periplasm) | UDP-N-acetyl-alpha-D-galactosamine(2-) [extracellular space] ⇌ UDP-N-acetyl-alpha-D-galactosamine(2-) [periplasm] | several | - | GHDKKOLI_00261 or GHDKKOLI_01088 or GHDKKOLI_01636 or GHDKKOLI_02483 | -
Cyanide transport via diffusion (extracellular to periplasm) | hydrogen cyanide [extracellular space] ⇌ hydrogen cyanide [periplasm] | several | - | GHDKKOLI_00261 or GHDKKOLI_01088 or GHDKKOLI_01636 or GHDKKOLI_02483 | -
sulfite transport via diffusion (extracellular to periplasm) | sulfite [extracellular space] ⇌ sulfite [periplasm] | several | - | GHDKKOLI_00261 or GHDKKOLI_01088 or GHDKKOLI_01636 or GHDKKOLI_02483 | -
Thiocyanate transport via diffusion (extracellular to periplasm) | thiocyanate [extracellular space] ⇌ thiocyanate [periplasm] | several | - | GHDKKOLI_00261 or GHDKKOLI_01088 or GHDKKOLI_01636 or GHDKKOLI_02483 | -
L-methionine S-oxide diffusion (extracellular) | L-methionine (S)-S-oxide [extracellular space] ⇌ L-methionine (S)-S-oxide [periplasm] | several | - | GHDKKOLI_00261 or GHDKKOLI_01088 or GHDKKOLI_01636 or GHDKKOLI_02483 | -
L-methionine R-oxide diffusion (extracellular) | L-methionine (R)-S-oxide [extracellular space] ⇌ L-methionine (R)-S-oxide [periplasm] | several | - | GHDKKOLI_00261 or GHDKKOLI_01088 or GHDKKOLI_01636 or GHDKKOLI_02483 | -
3UMP transport via diffusion (extracellular to periplasm) | 3'-UMP(2-) [extracellular space] ⇌ 3'-UMP(2-) [periplasm] | several | - | GHDKKOLI_00261 or GHDKKOLI_01088 or GHDKKOLI_01636 or GHDKKOLI_02483 | -
methanesulfonate transport via diffusion (extracellular to periplasm) | methanesulfonate [extracellular space] ⇌ methanesulfonate [periplasm] | several | - | GHDKKOLI_00261 or GHDKKOLI_01088 or GHDKKOLI_01636 or GHDKKOLI_02483 | -
3GMP transport via diffusion (extracellular to periplasm) | guanosine 3'-monophosphate(2-) [extracellular space] ⇌ guanosine 3'-monophosphate(2-) [periplasm] | several | - | GHDKKOLI_00261 or GHDKKOLI_01088 or GHDKKOLI_01636 or GHDKKOLI_02483 | -
sulfate transport via diffusion (extracellular to periplasm) | sulfate [extracellular space] ⇌ sulfate [periplasm] | several | - | GHDKKOLI_00261 or GHDKKOLI_01088 or GHDKKOLI_01636 or GHDKKOLI_02483 | -
dopamine transport via diffusion (extracellular to periplasm) | dopaminium(1+) [extracellular space] ⇌ dopaminium(1+) [periplasm] | several | - | GHDKKOLI_00261 or GHDKKOLI_01088 or GHDKKOLI_01636 or GHDKKOLI_02483 | -
4-hydroxyphenylacetaldehyde transport via diffusion (extracellular to periplasm) | (4-hydroxyphenyl)acetaldehyde [extracellular space] ⇌ (4-hydroxyphenyl)acetaldehyde [periplasm] | several | - | GHDKKOLI_00261 or GHDKKOLI_01088 or GHDKKOLI_01636 or GHDKKOLI_02483 | -
spermidine transport via diffusion (extracellular to periplasm) | spermidine(3+) [extracellular space] ⇌ spermidine(3+) [periplasm] | several | - | GHDKKOLI_02483 or GHDKKOLI_00261 or GHDKKOLI_01088 or GHDKKOLI_01636 | -
ethanolamine transport via diffusion (extracellular) | ethanolaminium(1+) [extracellular space] ⇌ ethanolaminium(1+) [periplasm] | several | - | GHDKKOLI_00261 or GHDKKOLI_01088 or GHDKKOLI_01636 or GHDKKOLI_02483 | -
glycerophosphserine transport via diffusion (extracellular to periplasm) | sn-glycero-3-phosphoserine(1-) [extracellular space] ⇌ sn-glycero-3-phosphoserine(1-) [periplasm] | several | - | GHDKKOLI_00261 or GHDKKOLI_01088 or GHDKKOLI_01636 or GHDKKOLI_02483 | -
succinate transport via diffusion (extracellular to periplasm) | succinate(2-) [extracellular space] ⇌ succinate(2-) [periplasm] | several | - | GHDKKOLI_00261 or GHDKKOLI_01088 or GHDKKOLI_01636 or GHDKKOLI_02483 | -
sucrose transport transport via diffusion (extracellular to periplasm) | sucrose [extracellular space] ⇌ sucrose [periplasm] | several | - | GHDKKOLI_00261 or GHDKKOLI_01088 or GHDKKOLI_01636 or GHDKKOLI_02483 | -
Glycerol-2-phosphate transport via diffusion (extracellular to periplasm) | glycerol 2-phosphate(2-) [extracellular space] ⇌ glycerol 2-phosphate(2-) [periplasm] | several | - | GHDKKOLI_00261 or GHDKKOLI_01088 or GHDKKOLI_01636 or GHDKKOLI_02483 | -
phospho-L-serine transport via diffusion (extracellular to periplasm) | O-phosphonato-L-serine(2-) [extracellular space] ⇌ O-phosphonato-L-serine(2-) [periplasm] | several | - | GHDKKOLI_00261 or GHDKKOLI_01088 or GHDKKOLI_01636 or GHDKKOLI_02483 | -
Tartrate transport via diffusion (extracellular to periplasm) | L-tartrate(2-) [extracellular space] ⇌ L-tartrate(2-) [periplasm] | several | - | GHDKKOLI_00261 or GHDKKOLI_01088 or GHDKKOLI_01636 or GHDKKOLI_02483 | -
Ribose 5-phosphate transport via diffusion (extracellular to periplasm) | D-ribofuranose 5-phosphate(2-) [extracellular space] ⇌ D-ribofuranose 5-phosphate(2-) [periplasm] | several | - | GHDKKOLI_00261 or GHDKKOLI_01088 or GHDKKOLI_01636 or GHDKKOLI_02483 | -
phospho-L-threonine transport via diffusion (extracellular to periplasm) | O-phosphonato-L-threonine(2-) [extracellular space] ⇌ O-phosphonato-L-threonine(2-) [periplasm] | several | - | GHDKKOLI_00261 or GHDKKOLI_01088 or GHDKKOLI_01636 or GHDKKOLI_02483 | -
phopho-L-tyrosine transport via diffusion (extracellular to periplasm) | O(4)-phosphonatotyrosine(2-) [extracellular space] ⇌ O(4)-phosphonatotyrosine(2-) [periplasm] | several | - | GHDKKOLI_00261 or GHDKKOLI_01088 or GHDKKOLI_01636 or GHDKKOLI_02483 | -
taurine transport via diffusion (extracellular to periplasm) | taurine [extracellular space] ⇌ taurine [periplasm] | several | - | GHDKKOLI_00261 or GHDKKOLI_01088 or GHDKKOLI_01636 or GHDKKOLI_02483 | -
L-threonine transport via diffusion (extracellular to periplasm) | L-threonine zwitterion [extracellular space] ⇌ L-threonine zwitterion [periplasm] | several | - | GHDKKOLI_00261 or GHDKKOLI_01088 or GHDKKOLI_01636 or GHDKKOLI_02483 | -
thymidine transport via diffusion (extracellular to periplasm) | thymidine [extracellular space] ⇌ thymidine [periplasm] | several | - | GHDKKOLI_00261 or GHDKKOLI_01088 or GHDKKOLI_01636 or GHDKKOLI_02483 | -
citrate transport via diffusion (extracellular to periplasm) | citrate(3-) [extracellular space] ⇌ citrate(3-) [periplasm] | several | - | GHDKKOLI_00261 or GHDKKOLI_01088 or GHDKKOLI_01636 or GHDKKOLI_02483 | -